Cardiolipin Biosynthesis CL(8:0/13:0/a-13:0/16:0) (SMP0670973)

Organism: Rattus norvegicus
Category: Metabolite Pathway / Metabolic
Propagated by homology from SMP0228654

Description:
Cardiolipin (CL) is an important component of the inner mitochondrial membrane where it constitutes about 20% of the total lipid composition. It is essential for the optimal function of numerous enzymes that are involved in mitochondrial energy metabolism (Wikipedia). Cardiolipin biosynthesis occurs mainly in the mitochondria, but there also exists an alternative synthesis route for CDP-diacylglycerol that takes place in the endoplasmic reticulum. This second route may supplement this pathway. All membrane-localized enzymes are coloured dark green in the image. First, dihydroxyacetone phosphate (or glycerone phosphate) from glycolysis is used by the cytosolic enzyme glycerol-3-phosphate dehydrogenase [NAD(+)] to synthesize sn-glycerol 3-phosphate. Second, the mitochondrial outer membrane enzyme glycerol-3-phosphate acyltransferase esterifies an acyl-group to the sn-1 position of sn-glycerol 3-phosphate to form 1-acyl-sn-glycerol 3-phosphate (lysophosphatidic acid or LPA). Third, the enzyme 1-acyl-sn-glycerol-3-phosphate acyltransferase converts LPA into phosphatidic acid (PA or 1,2-diacyl-sn-glycerol 3-phosphate) by esterifying an acyl-group to the sn-2 position of the glycerol backbone. PA is then transferred to the inner mitochondrial membrane to continue cardiolipin synthesis. Fourth, magnesium-dependent phosphatidate cytidylyltransferase catalyzes the conversion of PA into CDP-diacylglycerol. Fifth, CDP-diacylglycerol--glycerol-3-phosphate 3-phosphatidyltransferase synthesizes phosphatidylglycerophosphate (PGP). Sixth, phosphatidylglycerophosphatase and protein-tyrosine phosphatase dephosphorylates PGP to form phosphatidylglycerol (PG). Last, cardiolipin synthase catalyzes the synthesis of cardiolipin by transferring a phosphatidyl group from a second CDP-diacylglycerol to PG. It requires a divalent metal cation cofactor.

References:
PMID 15057822, PMID 22673903, PMID 15489334, PMID 15632090